Organism: Saccharomyces cerevisiae
Category: Metabolite Pathway / Metabolic

## Description
The biosynthesis of cardiolipin (CL) begins in the endoplasmic reticulum. Glycerone phosphate interacts with an NADPH resulting in the release of NADP and glycerol 3-phosphate. Glycerol 3-phosphate reacts with glycerol-3-phosphate O-acyltransferase resulting in the release of 1-acyl-sn-glycerol 3-phosphate (lysophosphatidic acid or LysoPA). The resulting compound reacts with an acyl-CoA via lysophosphatidate acyltransferase, resulting in the release of a phosphatidic acid (PA or 1,2-diacyl-sn-glycerol 3-phosphate). Phosphatidic acid is transported to the mitochondrial outer membrane. Once in, it gets transported into the mitochondrial inner membrane. The phosphatidic acid reacts with cytidine triphosphate through a phosphatidate cytidyltransferase resulting in the release of a CDP-diacylglycerol (CDP-DG). The resulting compound reacts with a glycerol 3-phosphate through a CDP-diacylglycerol-glycerol-3-phosphate 3-phosphatidyltransferase resulting in the release of cytidine monophosphate and phosphatidylglycerophosphate (PGP). PGP reacts with phosphatidylglycerophosphatase GEP4 resulting in the release of phosphatidylglycerol (PG). PG reacts with a CDP-DG through a cardiolipin synthase resulting in the release of CL and cytidine monophosphate. Cardiolipin remodelling begins with the removal of an acyl chain to form 1-monolysocardiolipin (1-MLCL) via the lipase Cld1p. This is followed by the enzyme Taz1p transferring an acyl chain from a phospholipid (e.g. phosphatidylcholine) to reform cardiolipin.

## Reactions
1. Hydrogen Ion + Glycerone phosphate + NADPH => NADP + Glycerol 3-phosphate
2. (2E)-Hexadecenoyl-CoA + Glycerol 3-phosphate => Coenzyme A + 1-palmitoylglycerol 3-phosphate; catalyst: Glycerol-3-phosphate O-acyltransferase (GPT2, SCT1)
3. Palmityl-CoA + 1-palmitoylglycerol 3-phosphate => Coenzyme A + PA(10:0/16:0); catalyst: oleoyl-CoA: lysophosphatidate acyltransferase (LOA1, ALE1, TGL4, SLC1, TGL5)
4. Transport: PA(10:0/16:0) [Mitochondrial Outer Membrane] => PA(10:0/16:0) [Inner Membrane]; transporter: Ups1/Mdm35p heterodimer (UPS1, MDM35)
5. Transport: PA(10:0/16:0) [Endoplasmic Reticulum] => PA(10:0/16:0) [Mitochondrial Outer Membrane]; transporter: ERMES COMPLEX (MMM1, MDM12, MDM10, MDM34)
6. PA(10:0/16:0) + Cytidine triphosphate + Hydrogen Ion => CDP-DG(10:0/16:0) + Pyrophosphate; catalyst: Phosphatidate cytidylyltransferase (CDS1, TAM41); EC 2.7.7.41
7. CDP-DG(10:0/16:0) + Glycerol 3-phosphate => Cytidine monophosphate + PGP(16:0/16:0) + Hydrogen Ion; catalyst: CDP-diacylglycerol--glycerol-3-phosphate 3-phosphatidyltransferase (PGS1); EC 2.7.8.5
8. Water + PGP(16:0/16:0) => PG(16:0/16:0) + Phosphate; catalyst: Phosphatidylglycerophosphatase GEP4, mitochondrial (GEP4); EC 3.1.3.27
9. PG(16:0/16:0) + CDP-DG(16:1(11Z)/20:1(11Z)) => Cytidine monophosphate + Hydrogen Ion + CL(10:0/16:0/16:1(11Z)/20:1(11Z)); catalyst: Cardiolipin synthase (CMP-forming) (CRD1); EC 2.7.8.41
10. CL(10:0/16:0/16:1(11Z)/20:1(11Z)) => CL(10:0/16:0/16:1(11Z)/20:1(11Z)) (the change is not specified)
11. CL(10:0/16:0/16:1(11Z)/20:1(11Z)) => 1-MLCL(0:0/16:0/16:0/16:0); catalyst: lipase Cldp1 (CENPK1137D_3078)
12. 1-MLCL(0:0/16:0/16:0/16:0) => 2-MLCL(16:0/16:0/16:0/0:0)
13. 2-MLCL(16:0/16:0/16:0/0:0) => 2-MLCL(16:0/16:0/16:0/0:0) (the change is not specified)
14. 2-MLCL(16:0/16:0/16:0/0:0) => CL(10:0/16:0/16:1(11Z)/20:1(11Z)); catalyst: transacylase Taz1p (CENPK1137D_1833)

## Proteins
Glycerol-3-phosphate O-acyltransferase 2 (GPT2, P36148); Glycerol-3-phosphate O-acyltransferase 1 (SCT1, P32784); acyl-CoA:lyso-phospholipid acyltransferase (ALE1, Q08548); Probable 1-acyl-sn-glycerol-3-phosphate acyltransferase (SLC1, P33333); Lipase 4 (TGL4, P36165); Lysophosphatidic acid:oleoyl-CoA acyltransferase 1 (LOA1, Q06508); Lipase 5 (TGL5, Q12043); CDP-diacylglycerol--glycerol-3-phosphate 3-phosphatidyltransferase (PGS1, P25578); Phosphatidate cytidylyltransferase, mitochondrial (TAM41, P53230); Phosphatidylglycerophosphatase GEP4, mitochondrial (GEP4, P38812); Protein UPS1, mitochondrial (UPS1, Q05776); Mitochondrial distribution and morphology protein 34 (MDM34, P53083); Phosphatidate cytidylyltransferase (CDS1, P38221); Mitochondrial distribution and morphology protein 35 (MDM35, O60200); Maintenance of mitochondrial morphology protein 1 (MMM1, P41800); Mitochondrial distribution and morphology protein 10 (MDM10, P18409); Mitochondrial distribution and morphology protein 12 (MDM12, Q92328); Cardiolipin synthase (CMP-forming) (CRD1, Q07560); lipase Cldp1 (CENPK1137D_3078, N1P9W4); transacylase Taz1p (CENPK1137D_1833, N1NWI7)

## Metabolites
(2E)-Hexadecenoyl-CoA; 1-MLCL(0:0/16:0/16:0/16:0); 1-palmitoylglycerol 3-phosphate; 2-MLCL(16:0/16:0/16:0/0:0); CDP-DG(10:0/16:0); CDP-DG(16:1(11Z)/20:1(11Z)); CL(10:0/16:0/16:1(11Z)/20:1(11Z)); Coenzyme A; Cytidine monophosphate; Cytidine triphosphate; Glycerol 3-phosphate; Glycerone phosphate; Hydrogen Ion; NADP; NADPH; PA(10:0/16:0); PG(16:0/16:0); PGP(16:0/16:0); Palmityl-CoA; Phosphate; Pyrophosphate; Water

## References
PMID 8196651, PMID 7961476, PMID 15210723, PMID 7476212, PMID 8789261, PMID 9169874, PMID 11544256, PMID 8196765, PMID 24374639, PMID 7608137, PMID 1332308, PMID 8972579, PMID 8203164

Pathway: Cardiolipin Biosynthesis CL(10:0/16:0/16:1(11Z)/20:1(11Z)) (SMP0004389, PW005187)